Phosphate and sulfur in Serratia liquefaciens ATCC 27592
Subsystem of EMBL GEMs Serratia liquefaciens ATCC 27592, a genome-scale metabolic model of Serratia liquefaciens ATCC 27592. It holds 4 reactions and 2 genes.
The model file names no subsystems; reactions are grouped by the subsystem or pathway that their identifiers have in BiGG, VMH, KEGG or MetaCyc, so a group may be only a fragment of its pathway.

- Methanesulfonate + O2 + Flavin mononucleotide reduced => Formaldehyde + FMN + H+ + H2O + Sulfite in the cytosol. FmnRD dependent monooxygenase  methanesulfonate, encoded by ssuD [WP_020825837_1].
- 4 H+ + 3 Nicotinamide adenine dinucleotide phosphate - reduced + Sulfite => 3 H2O + Hydrogen sulfide + 3 Nicotinamide adenine dinucleotide phosphate in the cytosol. Sulfite reductase  NADPH2 (EC 1.8.1.2), encoded by M495_RS06200 [WP_020825778_1].
- O2 + Flavin mononucleotide reduced + Hexanesulfonate => FMN + H+ + H2O + Sulfite + Hexanal in the cytosol. FMN dependent monooxygenase  hexanesulfonate, encoded by ssuD [WP_020825837_1].
- O2 + Taurine + Flavin mononucleotide reduced => FMN + H+ + H2O + Sulfite + Aminoacetaldehyde in the cytosol. FMN dependent monooxygenase  taurine, encoded by ssuD [WP_020825837_1].

Genes: ssuD, M495_RS06200